A KEGG organism pathway
Organism: Bacillus thuringiensis serovar thuringiensis IS5056 (Prokaryotes > Bacteria > Bacilli > Bacillus)
The steps and any description are KEGG's general ones. This genome's genes are matched to them by orthology.
Only part of this genome's gene assignments is listed here. (part 1 of 2)

## Reaction sequence 1
Step 1: L-Aspartate <=> 4-Phospho-L-aspartate. ATP + L-Aspartate <=> ADP + 4-Phospho-L-aspartate (R00480, EC 2.7.2.4). Catalysed by aspartate kinase: H175_ch1708, H175_ch3801.
Step 2: 4-Phospho-L-aspartate <=> L-Aspartate 4-semialdehyde. L-Aspartate 4-semialdehyde + Orthophosphate + NADP+ <=> 4-Phospho-L-aspartate + NADPH + H+ (R02291, EC 1.2.1.11). Catalysed by aspartate-semialdehyde dehydrogenase: H175_ch2359, H175_ch3802.
Step 3: L-Aspartate 4-semialdehyde <=> (2S,4S)-4-Hydroxy-2,3,4,5-tetrahydrodipicolinate. L-Aspartate 4-semialdehyde + Pyruvate <=> (2S,4S)-4-Hydroxy-2,3,4,5-tetrahydrodipicolinate + H2O (R10147, EC 4.3.3.7). Catalysed by 4-hydroxy-tetrahydrodipicolinate synthase: H175_328p284, H175_ch2875, H175_ch3800.
Step 4: (2S,4S)-4-Hydroxy-2,3,4,5-tetrahydrodipicolinate <=> 2,3,4,5-Tetrahydrodipicolinate. 2,3,4,5-Tetrahydrodipicolinate + NAD+ + H2O <=> (2S,4S)-4-Hydroxy-2,3,4,5-tetrahydrodipicolinate + NADH + H+ (R04198, EC 1.17.1.8). Catalysed by 4-hydroxy-tetrahydrodipicolinate reductase: H175_ch1477. Alternatively: 2,3,4,5-Tetrahydrodipicolinate + NADP+ + H2O <=> (2S,4S)-4-Hydroxy-2,3,4,5-tetrahydrodipicolinate + NADPH + H+ (R04199, EC 1.17.1.8). Catalysed by 4-hydroxy-tetrahydrodipicolinate reductase: H175_ch1477.
Step 5: 2,3,4,5-Tetrahydrodipicolinate <=> LL-2,6-Diaminoheptanedioate. LL-2,6-Diaminoheptanedioate + 2-Oxoglutarate <=> 2,3,4,5-Tetrahydrodipicolinate + L-Glutamate + H2O (R07613, EC 2.6.1.83). Catalysed by LL-diaminopimelate aminotransferase: H175_ch2940.
Step 6: LL-2,6-Diaminoheptanedioate <=> meso-2,6-Diaminoheptanedioate (R02735, EC 5.1.1.7). Catalysed by diaminopimelate epimerase: H175_ch5078.
Step 7: meso-2,6-Diaminoheptanedioate <=> L-Lysine. meso-2,6-Diaminoheptanedioate <=> L-Lysine + CO2 (R00451, EC 4.1.1.20). Catalysed by diaminopimelate decarboxylase: H175_ch1365.

## Reaction sequence 2
Step 1: Acetyl-CoA + Oxaloacetate <=> Citrate. Citrate + CoA <=> Acetyl-CoA + H2O + Oxaloacetate (R00351, EC 2.3.3.1). Catalysed by citrate synthase: H175_ch2284, H175_ch4688.
Step 2: Citrate <=> cis-Aconitate. Citrate <=> cis-Aconitate + H2O (R01325, EC 4.2.1.3). Catalysed by aconitate hydratase: H175_ch3621.
Step 3: cis-Aconitate <=> Isocitrate. Isocitrate <=> cis-Aconitate + H2O (R01900, EC 4.2.1.3). Catalysed by aconitate hydratase: H175_ch3621.
Step 4: Isocitrate <=> Glyoxylate. Isocitrate <=> Succinate + Glyoxylate (R00479, EC 4.1.3.1). Catalysed by isocitrate/methylisocitrate lyase: H175_ch1078.
Step 5: Acetyl-CoA + Glyoxylate <=> (S)-Malate. (S)-Malate + CoA <=> Acetyl-CoA + H2O + Glyoxylate (R00472, EC 2.3.3.9). Catalysed by malate synthase: H175_ch1077.
Step 6: (S)-Malate <=> Oxaloacetate. (S)-Malate + NAD+ <=> Oxaloacetate + NADH + H+ (R00342, EC 1.1.1.37). Catalysed by malate dehydrogenase: H175_ch4686.

## Reaction sequence 3 (genes listed for only part of it)
Step 1: Chorismate <=> Isochorismate. Reaction R01717.
Step 2: Isochorismate <=> 2-Succinyl-5-enolpyruvyl-6-hydroxy-3-cyclohexene-1-carboxylate. Isochorismate + 2-Oxoglutarate <=> 2-Succinyl-5-enolpyruvyl-6-hydroxy-3-cyclohexene-1-carboxylate + CO2 (R08165, EC 2.2.1.9). Catalysed by 2-succinyl-5-enolpyruvyl-6-hydroxy-3-cyclohexene-1-carboxylate synthase: H175_ch4963.
Step 3: 2-Succinyl-5-enolpyruvyl-6-hydroxy-3-cyclohexene-1-carboxylate <=> (1R,6R)-6-Hydroxy-2-succinylcyclohexa-2,4-diene-1-carboxylate. Reaction R08166.
Step 4: (1R,6R)-6-Hydroxy-2-succinylcyclohexa-2,4-diene-1-carboxylate <=> 2-Succinylbenzoate. 2-Succinylbenzoate + H2O <=> (1R,6R)-6-Hydroxy-2-succinylcyclohexa-2,4-diene-1-carboxylate (R04031, EC 4.2.1.113). Catalysed by o-succinylbenzoate synthase: H175_ch4959.
Step 5: 2-Succinylbenzoate <=> 2-Succinylbenzoyl-CoA. ATP + 2-Succinylbenzoate + CoA <=> AMP + Diphosphate + 2-Succinylbenzoyl-CoA (R04030, EC 6.2.1.26). Catalysed by o-succinylbenzoate---CoA ligase: H175_ch4960.
Step 6: 2-Succinylbenzoyl-CoA <=> 1,4-Dihydroxy-2-naphthoyl-CoA. 2-Succinylbenzoyl-CoA <=> 1,4-Dihydroxy-2-naphthoyl-CoA + H2O (R07263, EC 4.1.3.36). Catalysed by naphthoate synthase: H175_ch4961.
Step 7: 1,4-Dihydroxy-2-naphthoyl-CoA <=> 1,4-Dihydroxy-2-naphthoate. 1,4-Dihydroxy-2-naphthoyl-CoA + H2O <=> 1,4-Dihydroxy-2-naphthoate + CoA (R07262, EC 3.1.2.28). Catalysed by 1,4-dihydroxy-2-naphthoyl-CoA hydrolase: H175_ch5001.
Step 8: 1,4-Dihydroxy-2-naphthoate + all-trans-Polyprenyl diphosphate <=> Demethylmenaquinol. Reaction R10757.
Step 9: Demethylmenaquinol <=> Menaquinol. Demethylmenaquinol + S-Adenosyl-L-methionine <=> Menaquinol + S-Adenosyl-L-homocysteine (R09736, EC 2.1.1.163). Catalysed by demethylmenaquinone methyltransferase / 2-methoxy-6-polyprenyl-1,4-benzoquinol methylase: H175_ch1458.

## Reaction sequence 4 (genes listed for only part of it)
Step 1: 3-Dehydroshikimate <=> 3,4-Dihydroxybenzoate. Reaction R01627.
Step 2: 3,4-Dihydroxybenzoate => (3,4-Dihydroxybenzoyl)adenylate. ATP + 3,4-Dihydroxybenzoate <=> Diphosphate + (3,4-Dihydroxybenzoyl)adenylate (R12576, EC 6.2.1.62). Catalysed by 3,4-dihydroxybenzoate---[aryl-carrier protein] ligase: H175_ch1962.
Step 3: (3,4-Dihydroxybenzoyl)adenylate => 3,4-Dihydroxybenzoyl-[aryl-carrier protein]. (3,4-Dihydroxybenzoyl)adenylate + Aryl-carrier protein <=> AMP + 3,4-Dihydroxybenzoyl-[aryl-carrier protein] (R12577, EC 6.2.1.62). Catalysed by 3,4-dihydroxybenzoate---[aryl-carrier protein] ligase: H175_ch1962.
Step 4: New starting compound: Spermidine + Citrate => N-Citryl-spermidine. Spermidine + Citrate + ATP <=> N-Citryl-spermidine + AMP + Diphosphate (R12596, EC 6.3.2.-). Catalysed by spermidine-citrate ligase: H175_ch1960.
Step 5: N-Citryl-spermidine => N8,N'8-Citryl-bis(spermidine). N-Citryl-spermidine + Spermidine + ATP <=> N8,N'8-Citryl-bis(spermidine) + AMP + Diphosphate (R12598, EC 6.3.2.-). Catalysed by 3,4-dihydroxybenzoyl-citryl-spermidine/N-citryl-spermidine--spermidine ligase: H175_ch1961.
Step 6: N8,N'8-Citryl-bis(spermidine) => N1-(3,4-Dihydroxybenzoyl)-N8,N'8-citryl-bis(spermidine). N8,N'8-Citryl-bis(spermidine) + 3,4-Dihydroxybenzoyl-[aryl-carrier protein] <=> N1-(3,4-Dihydroxybenzoyl)-N8,N'8-citryl-bis(spermidine) + Aryl-carrier protein (R12600). Catalysed by petrobactin synthase: H175_ch1964.
Step 7: From the product of step 4: N-Citryl-spermidine + 3,4-Dihydroxybenzoyl-[aryl-carrier protein] => N1-(3,4-Dihydroxybenzoyl)-N8-citryl spermidine. N-Citryl-spermidine + 3,4-Dihydroxybenzoyl-[aryl-carrier protein] <=> N1-(3,4-Dihydroxybenzoyl)-N8-citryl spermidine + Aryl-carrier protein (R12597). Catalysed by petrobactin synthase: H175_ch1964.
Step 8: N1-(3,4-Dihydroxybenzoyl)-N8-citryl spermidine => N1-(3,4-Dihydroxybenzoyl)-N8,N'8-citryl-bis(spermidine). N1-(3,4-Dihydroxybenzoyl)-N8-citryl spermidine + Spermidine + ATP <=> N1-(3,4-Dihydroxybenzoyl)-N8,N'8-citryl-bis(spermidine) + AMP + Diphosphate (R12599, EC 6.3.2.-). Catalysed by 3,4-dihydroxybenzoyl-citryl-spermidine/N-citryl-spermidine--spermidine ligase: H175_ch1961.
Step 9: N1-(3,4-Dihydroxybenzoyl)-N8,N'8-citryl-bis(spermidine) => Petrobactin. N1-(3,4-Dihydroxybenzoyl)-N8,N'8-citryl-bis(spermidine) + 3,4-Dihydroxybenzoyl-[aryl-carrier protein] <=> Petrobactin + Aryl-carrier protein (R12601). Catalysed by petrobactin synthase: H175_ch1964.

## Reaction sequence 5
Step 1: 3-Methyl-2-oxobutanoic acid + Acetyl-CoA <=> alpha-Isopropylmalate. alpha-Isopropylmalate + CoA <=> Acetyl-CoA + 3-Methyl-2-oxobutanoic acid + H2O (R01213, EC 2.3.3.13). Catalysed by 2-isopropylmalate synthase: H175_ch1346.
Step 2: alpha-Isopropylmalate <=> (2R,3S)-3-Isopropylmalate. alpha-Isopropylmalate <=> 2-Isopropylmaleate + H2O (R03968, EC 4.2.1.33). Catalysed by 3-isopropylmalate/(R)-2-methylmalate dehydratase large subunit: H175_ch1348; 3-isopropylmalate/(R)-2-methylmalate dehydratase small subunit: H175_ch1349. Then: (2R,3S)-3-Isopropylmalate <=> 2-Isopropylmaleate + H2O (R04001, EC 4.2.1.33). Catalysed by 3-isopropylmalate/(R)-2-methylmalate dehydratase large subunit: H175_ch1348; 3-isopropylmalate/(R)-2-methylmalate dehydratase small subunit: H175_ch1349.
Step 3: (2R,3S)-3-Isopropylmalate => 4-Methyl-2-oxopentanoate. (2R,3S)-3-Isopropylmalate + NAD+ <=> (2S)-2-Isopropyl-3-oxosuccinate + NADH + H+ (R04426, EC 1.1.1.85). Catalysed by 3-isopropylmalate dehydrogenase: H175_ch1347. Then: 4-Methyl-2-oxopentanoate + CO2 <=> (2S)-2-Isopropyl-3-oxosuccinate (R01652). Non-enzymatic.

## Reaction sequence 6
Step 1: D-Glucose 1-phosphate <=> dTDP-glucose. dTTP + D-Glucose 1-phosphate <=> Diphosphate + dTDP-glucose (R02328, EC 2.7.7.24). Catalysed by glucose-1-phosphate thymidylyltransferase: H175_ch1163.
Step 2: dTDP-glucose <=> dTDP-4-oxo-6-deoxy-D-glucose. dTDP-glucose <=> dTDP-4-oxo-6-deoxy-D-glucose + H2O (R06513, EC 4.2.1.46). Catalysed by dTDP-glucose 4,6-dehydratase: H175_ch1165.
Step 3: dTDP-4-oxo-6-deoxy-D-glucose <=> dTDP-4-dehydro-beta-L-rhamnose (R06514, EC 5.1.3.13). Catalysed by dTDP-4-dehydrorhamnose 3,5-epimerase: H175_ch1164.
Step 4: dTDP-4-dehydro-beta-L-rhamnose <=> dTDP-L-rhamnose. dTDP-L-rhamnose + NADP+ <=> dTDP-4-dehydro-beta-L-rhamnose + NADPH + H+ (R02777, EC 1.1.1.133). Catalysed by dTDP-4-dehydrorhamnose reductase: H175_ch1166.

## Reaction sequence 7 (genes listed for only part of it)
Step 1: Chorismate <=> Anthranilate. Chorismate + Ammonia <=> Anthranilate + Pyruvate + H2O (R00985, EC 4.1.3.27). Catalysed by anthranilate synthase component II: H175_ch1184. Alternatively: Chorismate + L-Glutamine <=> Anthranilate + Pyruvate + L-Glutamate (R00986, EC 4.1.3.27). Catalysed by anthranilate synthase component II: H175_ch1184.
Step 2: Anthranilate <=> N-(5-Phospho-D-ribosyl)anthranilate. N-(5-Phospho-D-ribosyl)anthranilate + Diphosphate <=> Anthranilate + 5-Phospho-alpha-D-ribose 1-diphosphate (R01073, EC 2.4.2.18). Catalysed by anthranilate phosphoribosyltransferase: H175_ch1185.
Step 3: N-(5-Phospho-D-ribosyl)anthranilate <=> 1-(2-Carboxyphenylamino)-1-deoxy-D-ribulose 5-phosphate. Reaction R03509.
Step 4: 1-(2-Carboxyphenylamino)-1-deoxy-D-ribulose 5-phosphate <=> Indoleglycerol phosphate. Reaction R03508.
Step 5: Indoleglycerol phosphate <=> L-Tryptophan. Reaction R02722.

## Reaction sequence 8
Step 1: L-Serine <=> O-Acetyl-L-serine. L-Serine + Acetyl-CoA <=> O-Acetyl-L-serine + CoA (R00586, EC 2.3.1.30). Catalysed by serine O-acetyltransferase: H175_ch0085.
Step 2: O-Acetyl-L-serine + Hydrogen sulfide <=> L-Cysteine. O-Acetyl-L-serine + Hydrogen sulfide <=> L-Cysteine + Acetate (R00897, EC 2.5.1.47). Catalysed by cysteine synthase: H175_ch0063.

## Reaction sequence 9 (genes listed for only part of it)
Step 1: L-Aspartate <=> 4-Phospho-L-aspartate. Reaction R00480 (H175_ch1708, H175_ch3801), as in step 1 of reaction sequence 1.
Step 2: 4-Phospho-L-aspartate <=> L-Aspartate 4-semialdehyde. Reaction R02291 (H175_ch2359, H175_ch3802), as in step 2 of reaction sequence 1.
Step 3: L-Aspartate 4-semialdehyde <=> L-Homoserine. L-Homoserine + NAD+ <=> L-Aspartate 4-semialdehyde + NADH + H+ (R01773, EC 1.1.1.3). Catalysed by homoserine dehydrogenase: H175_ch1947, H175_ch2581, H175_ch5535. Alternatively: L-Homoserine + NADP+ <=> L-Aspartate 4-semialdehyde + NADPH + H+ (R01775, EC 1.1.1.3). Catalysed by homoserine dehydrogenase: H175_ch1947, H175_ch2581, H175_ch5535.
Step 4: L-Homoserine <=> O-Phospho-L-homoserine. Reaction R01771.
Step 5: O-Phospho-L-homoserine <=> L-Threonine. O-Phospho-L-homoserine + H2O <=> L-Threonine + Orthophosphate (R01466, EC 4.2.3.1). Catalysed by threonine synthase: H175_ch1948.

## Reaction sequence 10 (genes listed for only part of it)
Step 1: Ammonia <=> L-Glutamine. ATP + L-Glutamate + Ammonia <=> ADP + Orthophosphate + L-Glutamine (R00253, EC 6.3.1.2). Catalysed by glutamine synthetase: H175_ch3700.
Step 2: L-Glutamine <=> Carbamoyl phosphate. Reaction R00575.
Step 3: Carbamoyl phosphate <=> L-Citrulline. Carbamoyl phosphate + L-Ornithine <=> Orthophosphate + L-Citrulline (R01398, EC 2.1.3.3). Catalysed by ornithine carbamoyltransferase: H175_ch4211.
Step 4: L-Citrulline <=> N-(L-Arginino)succinate. ATP + L-Citrulline + L-Aspartate <=> AMP + Diphosphate + N-(L-Arginino)succinate (R01954, EC 6.3.4.5). Catalysed by argininosuccinate synthase: H175_ch4726.
Step 5: N-(L-Arginino)succinate <=> L-Arginine. N-(L-Arginino)succinate <=> Fumarate + L-Arginine (R01086, EC 4.3.2.1). Catalysed by argininosuccinate lyase: H175_ch3551, H175_ch4725.
Step 6: L-Arginine <=> CO2 + Ammonia. Reaction R13308.

## Further reactions
- 3-Oxo-OPC8-CoA <=> OPC6-CoA. OPC6-CoA + Acetyl-CoA <=> CoA + 3-Oxo-OPC8-CoA (R07891, EC 2.3.1.16). Catalysed by acetyl-CoA acyltransferase: H175_ch5147.
- 3-Oxo-OPC6-CoA <=> OPC4-CoA. OPC4-CoA + Acetyl-CoA <=> CoA + 3-Oxo-OPC6-CoA (R07895, EC 2.3.1.16). Catalysed by acetyl-CoA acyltransferase: H175_ch5147.
- 3-Oxo-OPC4-CoA <=> (+)-7-Isojasmonic acid CoA. (+)-7-Isojasmonic acid CoA + Acetyl-CoA <=> CoA + 3-Oxo-OPC4-CoA (R07899, EC 2.3.1.16). Catalysed by acetyl-CoA acyltransferase: H175_ch5147.
- Acetyl-CoA <=> Acetoacetyl-CoA. 2 Acetyl-CoA <=> CoA + Acetoacetyl-CoA (R00238, EC 2.3.1.16, 2.3.1.9). Catalysed by acetyl-CoA C-acetyltransferase: H175_ch3632, H175_ch4095, H175_ch5473; acetyl-CoA acyltransferase: H175_ch5147.
- Pyruvate <=> (S)-2-Acetolactate. (S)-2-Acetolactate + CO2 <=> 2 Pyruvate (R00226, EC 2.2.1.6). Catalysed by acetolactate synthase I/II/III large subunit: H175_ch0846, H175_ch1343, H175_ch1737; acetolactate synthase I/III small subunit: H175_ch1344, H175_ch1738.
- 3-Methyl-2-oxobutanoic acid <=> L-Valine. L-Valine + 2-Oxoglutarate <=> 3-Methyl-2-oxobutanoic acid + L-Glutamate (R01214, EC 2.6.1.42). Catalysed by branched-chain amino acid aminotransferase: H175_ch1736.
- 2-Oxobutanoate <=> (S)-2-Aceto-2-hydroxybutanoate. Pyruvate + 2-Oxobutanoate <=> (S)-2-Aceto-2-hydroxybutanoate + CO2 (R08648, EC 2.2.1.6). Catalysed by acetolactate synthase I/II/III large subunit: H175_ch0846, H175_ch1343, H175_ch1737; acetolactate synthase I/III small subunit: H175_ch1344, H175_ch1738.
- (S)-3-Methyl-2-oxopentanoic acid <=> L-Isoleucine. L-Isoleucine + 2-Oxoglutarate <=> (S)-3-Methyl-2-oxopentanoic acid + L-Glutamate (R02199, EC 2.6.1.42). Catalysed by branched-chain amino acid aminotransferase: H175_ch1736.
- 5-(5-Phospho-D-ribosylaminoformimino)-1-(5-phosphoribosyl)-imidazole-4-carboxamide <=> N-(5'-Phospho-D-1'-ribulosylformimino)-5-amino-1-(5''-phospho-D-ribosyl)-4-imidazolecarboxamide (R04640, EC 5.3.1.16). Catalysed by phosphoribosylformimino-5-aminoimidazole carboxamide ribotide isomerase: H175_ch1355.
- N-(5'-Phospho-D-1'-ribulosylformimino)-5-amino-1-(5''-phospho-D-ribosyl)-4-imidazolecarboxamide <=> D-erythro-1-(Imidazol-4-yl)glycerol 3-phosphate. N-(5'-Phospho-D-1'-ribulosylformimino)-5-amino-1-(5''-phospho-D-ribosyl)-4-imidazolecarboxamide + L-Glutamine <=> D-erythro-1-(Imidazol-4-yl)glycerol 3-phosphate + 1-(5'-Phosphoribosyl)-5-amino-4-imidazolecarboxamide + L-Glutamate (R04558, EC 4.3.2.10). Catalysed by imidazole glycerol-phosphate synthase subunit HisF: H175_ch1356.
- L-Histidinol phosphate <=> L-Histidinol. L-Histidinol phosphate + H2O <=> L-Histidinol + Orthophosphate (R03013, EC 3.1.3.15). Catalysed by histidinol-phosphatase (PHP family): H175_ch1359.
- (S)-4-Amino-5-oxopentanoate <=> 5-Aminolevulinate. 5-Aminolevulinate <=> (S)-4-Amino-5-oxopentanoate (R02272, EC 5.4.3.8). Catalysed by glutamate-1-semialdehyde 2,1-aminomutase: H175_ch0456, H175_ch4544.
- Hydroxymethylbilane <=> Uroporphyrinogen III. Hydroxymethylbilane <=> Uroporphyrinogen III + H2O (R03165, EC 4.2.1.75). Catalysed by uroporphyrinogen III methyltransferase / synthase: H175_ch2113.
- Coproporphyrinogen III <=> Protoporphyrinogen IX. Coproporphyrinogen III + 2 S-Adenosyl-L-methionine <=> Protoporphyrinogen IX + 2 CO2 + 2 L-Methionine + 2 5'-Deoxyadenosine (R06895, EC 1.3.98.3). Catalysed by oxygen-independent coproporphyrinogen III oxidase: H175_ch0853.
- 2-Phosphoglycolate <=> Glycolate. 2-Phosphoglycolate + H2O <=> Glycolate + Orthophosphate (R01334, EC 3.1.3.18). Catalysed by phosphoglycolate phosphatase: H175_ch0300, H175_ch2171, H175_ch2184, H175_ch2909.
- Glycolate + Oxygen <=> Glyoxylate + Hydrogen peroxide (R00475, EC 1.1.3.15). Catalysed by glycolate dehydrogenase FAD-linked subunit: H175_ch1242; glycolate dehydrogenase iron-sulfur subunit: H175_ch1241.
- Hydrogen peroxide <=> Oxygen. 2 Hydrogen peroxide <=> Oxygen + 2 H2O (R00009, EC 1.11.1.6). Catalysed by catalase: H175_ch0826, H175_ch1105, H175_ch3056, H175_ch4882.
- Glycine <=> L-Serine. 5,10-Methylenetetrahydrofolate + Glycine + H2O <=> Tetrahydrofolate + L-Serine (R00945, EC 2.1.2.1). Catalysed by glycine hydroxymethyltransferase: H175_ch5445.
- Hydroxypyruvate <=> D-Glycerate. D-Glycerate + NAD+ <=> Hydroxypyruvate + NADH + H+ (R01388, EC 1.1.1.81). Catalysed by glyoxylate/hydroxypyruvate/2-ketogluconate reductase: H175_ch4989.
- Hydroxypyruvate <=> D-Glycerate. D-Glycerate + NADP+ <=> Hydroxypyruvate + NADPH + H+ (R01392, EC 1.1.1.79, 1.1.1.81). Catalysed by glyoxylate/hydroxypyruvate/2-ketogluconate reductase: H175_ch4989.
- Glycine <=> Ammonia. Glycine + Tetrahydrofolate + NAD+ <=> 5,10-Methylenetetrahydrofolate + Ammonia + CO2 + NADH + H+ (R01221, EC 1.4.1.27). Catalysed by glycine cleavage system P protein (glycine dehydrogenase) subunit 1: H175_ch4309; glycine cleavage system P protein (glycine dehydrogenase) subunit 2: H175_ch4308; dihydrolipoyl dehydrogenase: H175_ch2814, H175_ch4037, H175_ch4245; glycine cleavage system T protein (aminomethyltransferase): H175_ch4310; glycine cleavage system H protein: H175_ch5131.
- Riboflavin <=> FMN. ATP + Riboflavin <=> ADP + FMN (R00549, EC 2.7.1.26). Catalysed by riboflavin kinase / FMN adenylyltransferase: H175_ch3867.
- FMN <=> FAD. ATP + FMN <=> Diphosphate + FAD (R00161, EC 2.7.7.2). Catalysed by riboflavin kinase / FMN adenylyltransferase: H175_ch3867.
- 2-Methoxy-6-all-trans-polyprenyl-1,4-benzoquinol <=> 5-Methoxy-2-methyl-3-(all-trans-polyprenyl)benzene-1,4-diol. S-Adenosyl-L-methionine + 2-Methoxy-6-all-trans-polyprenyl-1,4-benzoquinol <=> S-Adenosyl-L-homocysteine + 5-Methoxy-2-methyl-3-(all-trans-polyprenyl)benzene-1,4-diol (R09737, EC 2.1.1.201). Catalysed by demethylmenaquinone methyltransferase / 2-methoxy-6-polyprenyl-1,4-benzoquinol methylase: H175_ch1458.
- D-Mannose 6-phosphate <=> D-Mannose 1-phosphate (R01818, EC 5.4.2.8). Catalysed by mannose-1-phosphate guanylyltransferase / phosphomannomutase: H175_ch4353.
- D-Mannose 1-phosphate <=> GDP-mannose. GTP + D-Mannose 1-phosphate <=> Diphosphate + GDP-mannose (R00885, EC 2.7.7.13). Catalysed by mannose-1-phosphate guanylyltransferase: H175_ch5392; mannose-1-phosphate guanylyltransferase / phosphomannomutase: H175_ch4353.
- 4-(Cytidine 5'-diphospho)-2-C-methyl-D-erythritol <=> 2-Phospho-4-(cytidine 5'-diphospho)-2-C-methyl-D-erythritol. 4-(Cytidine 5'-diphospho)-2-C-methyl-D-erythritol + ATP <=> 2-Phospho-4-(cytidine 5'-diphospho)-2-C-methyl-D-erythritol + ADP (R05634, EC 2.7.1.148). Catalysed by 4-diphosphocytidyl-2-C-methyl-D-erythritol kinase: H175_ch0040.
- Uroporphyrinogen III <=> Precorrin 2. 2 S-Adenosyl-L-methionine + Uroporphyrinogen III <=> 2 S-Adenosyl-L-homocysteine + Precorrin 2 (R03194, EC 2.1.1.107). Catalysed by uroporphyrinogen III methyltransferase / synthase: H175_ch2113.
- Anthraniloyl-CoA <=> 2-Methylquinolin-4-ol. Anthraniloyl-CoA + 2 Malonyl-CoA <=> 2-Methylquinolin-4-ol + 3 CO2 + 3 CoA (R12049, EC 2.3.1.-). Catalysed by acyl carrier protein: H175_ch3910.
- Shikimate <=> Shikimate 3-phosphate. ATP + Shikimate <=> ADP + Shikimate 3-phosphate (R02412, EC 2.7.1.71). Catalysed by shikimate kinase: H175_ch4318.
- 5-O-(1-Carboxyvinyl)-3-phosphoshikimate <=> Chorismate. 5-O-(1-Carboxyvinyl)-3-phosphoshikimate <=> Chorismate + Orthophosphate (R01714, EC 4.2.3.5). Catalysed by chorismate synthase: H175_ch1461.
- L-4-Hydroxyphenylglycine + L-Arginine + L-Serine <=> Nocardicin G. 5 ATP + 3 L-4-Hydroxyphenylglycine + L-Arginine + L-Serine + H2O <=> 5 AMP + 5 Diphosphate + Nocardicin G + L-4-Hydroxyphenylglycyl-L-arginine (R10880). Catalysed by MbtH protein: H175_ch2306.
- L-Serine <=> O-Phospho-L-serine. ATP + L-Serine <=> ADP + O-Phospho-L-serine (R12344, EC 2.7.1.225). Catalysed by L-serine kinase (ATP) / ParB family transcriptional regulator, heme-responsive regulator: H175_233p021, H175_328p222, H175_328p225.
- D-Glucose 1-phosphate <=> ADP-glucose. ATP + D-Glucose 1-phosphate <=> Diphosphate + ADP-glucose (R00948, EC 2.7.7.27). Catalysed by glucose-1-phosphate adenylyltransferase: H175_ch4975.
- (R)-Pantoate + beta-Alanine <=> Pantothenate. ATP + (R)-Pantoate + beta-Alanine <=> AMP + Diphosphate + Pantothenate (R02473, EC 6.3.2.1). Catalysed by pantoate--beta-alanine ligase: H175_ch1485.
- Phenylpyruvate <=> L-Phenylalanine. L-Phenylalanine + 2-Oxoglutarate <=> Phenylpyruvate + L-Glutamate (R00694, EC 2.6.1.1). Catalysed by aspartate aminotransferase: H175_ch1490.
- Fe-coproporphyrin III <=> Heme. Fe-coproporphyrin III + 2 Hydrogen peroxide <=> Heme + 2 CO2 + 4 H2O (R11522, EC 1.3.98.5). Catalysed by hydrogen peroxide-dependent heme synthase: H175_ch5519.
- 3-Dehydro-D-glucose 6-phosphate <=> Kanosamine 6-phosphate. Kanosamine 6-phosphate + 2-Oxoglutarate <=> 3-Dehydro-D-glucose 6-phosphate + L-Glutamate (R10698, EC 2.6.1.104). Catalysed by 3-dehydro-glucose-6-phosphate---glutamate transaminase: H175_233p030.
- trans,trans-Farnesyl diphosphate <=> all-trans-Heptaprenyl diphosphate. trans,trans-Farnesyl diphosphate + 4 Isopentenyl diphosphate <=> all-trans-Heptaprenyl diphosphate + 4 Diphosphate (R09247, EC 2.5.1.30). Catalysed by heptaprenyl diphosphate synthase component 2: H175_ch1459.
- Acetyl-CoA <=> Malonyl-CoA. ATP + Acetyl-CoA + HCO3- <=> ADP + Orthophosphate + Malonyl-CoA (R00742, EC 6.4.1.2). Catalysed by acetyl-CoA carboxylase, biotin carboxylase subunit: H175_ch2510, H175_ch4266; acetyl-CoA carboxylase carboxyl transferase subunit alpha: H175_ch3034, H175_ch4694; acetyl-CoA carboxylase carboxyl transferase subunit beta: H175_ch4695; acetyl-CoA carboxylase biotin carboxyl carrier protein: H175_ch2511, H175_ch4267.
- Acetaldehyde <=> Acetate. Acetaldehyde + NAD+ + H2O <=> Acetate + NADH + H+ (R00710, EC 1.2.1.3). Catalysed by aldehyde dehydrogenase (NAD+): H175_ch1230, H175_ch2874, H175_ch3556.
- Acetate <=> Acetyl-CoA. ATP + Acetate + CoA <=> AMP + Diphosphate + Acetyl-CoA (R00235, EC 6.2.1.1). Catalysed by acetyl-CoA synthetase: H175_ch2515, H175_ch4742, H175_ch4760.
- Propanoyl-CoA + Acetyl-CoA <=> 2-Methylacetoacetyl-CoA. Propanoyl-CoA + Acetyl-CoA <=> CoA + 2-Methylacetoacetyl-CoA (R00927, EC 2.3.1.16). Catalysed by acetyl-CoA acyltransferase: H175_ch5147.
- Malonyl-CoA <=> Dodecanoyl-[acyl-carrier protein]. Malonyl-CoA + Acetyl-CoA <=> Dodecanoyl-[acyl-carrier protein] (R11671). Catalysed by 3-oxoacyl-[acyl-carrier protein] reductase: H175_ch3307.
- L-Aspartate <=> Oxaloacetate. L-Aspartate + 2-Oxoglutarate <=> Oxaloacetate + L-Glutamate (R00355, EC 2.6.1.1). Catalysed by aspartate aminotransferase: H175_ch1490.
- Oxaloacetate <=> Phosphoenolpyruvate. ATP + Oxaloacetate <=> ADP + Phosphoenolpyruvate + CO2 (R00341, EC 4.1.1.49). Catalysed by phosphoenolpyruvate carboxykinase (ATP): H175_ch4867.
- sn-Glycerol 1-phosphate <=> Heptaprenylglyceryl phosphate. sn-Glycerol 1-phosphate + all-trans-Heptaprenyl diphosphate <=> Heptaprenylglyceryl phosphate + Diphosphate (R12699, EC 2.5.1.-). Catalysed by heptaprenylglyceryl phosphate synthase: H175_ch0282.
- Pyruvate <=> Phosphoenolpyruvate. ATP + Pyruvate <=> ADP + Phosphoenolpyruvate (R00200, EC 2.7.1.40). Catalysed by pyruvate kinase: H175_ch3303, H175_ch4692.
- Pyruvate <=> Acetyl-CoA. Pyruvate + CoA + NAD+ <=> Acetyl-CoA + CO2 + NADH + H+ (R00209, EC 1.2.1.104). Catalysed by pyruvate dehydrogenase E1 component subunit alpha: H175_ch4040; pyruvate dehydrogenase E1 component subunit beta: H175_ch4039; dihydrolipoyl dehydrogenase: H175_ch2814, H175_ch4037, H175_ch4245; pyruvate dehydrogenase E2 component (dihydrolipoyllysine-residue acetyltransferase): H175_ch2815, H175_ch4038.

Name of this pathway: Biosynthesis of secondary metabolites - Bacillus thuringiensis serovar thuringiensis IS5056
KEGG pathway btht01110
Class: Pathway map
